One subsystem of AGORA2 Enterococcus casseliflavus EC20, a genome-scale metabolic model of Enterococcus casseliflavus EC20, version 2.01: 14 reactions and 16 genes.

1. NAD Kinase, EC 2.7.1.23
   ATP + Nicotinamide adenine dinucleotide -> ADP + proton + Nicotinamide adenine dinucleotide phosphate  (cytosol)
   Genes: ECBG_RS0105600 or WP_005229710.1

2. NAD kinase (dTTP), EC 2.7.1.23
   dTTP + Nicotinamide adenine dinucleotide -> dTDP + proton + Nicotinamide adenine dinucleotide phosphate  (cytosol)
   Genes: ECBG_RS0105600 or WP_005229710.1

3. nicotinamide-nucleotide adenylyltransferase, EC 2.7.7.1, 2.7.7.18
   ATP + proton + NMN -> Nicotinamide adenine dinucleotide + Diphosphate  (cytosol)
   Genes: ECBG_RS0102580

4. NMN phosphatase, EC 3.1.3.2
   ADP + proton + NMN -> ATP + N-Ribosylnicotinamide  (cytosol)
   Genes: ECBG_RS0102700

5. Purine-Nucleoside Phosphorylase, EC 2.4.2.-, 2.4.2.1
   hydrogenphosphate + N-Ribosylnicotinamide <-> proton + Nicotinamide + alpha-D-Ribose 1-phosphate  (cytosol)
   Genes: (ECBG_RS0112935 or ECBG_RS0112930) or (deoD [WP_005226852.1] or WP_015508807.1)

6. nicotinamidase, EC 3.5.1.19
   Water + Nicotinamide -> Nicotinate + Ammonium  (cytosol)
   Genes: ECBG_RS0109920

7. NAPRTase, EC 2.4.2.11
   proton + Nicotinate + 5-Phospho-alpha-D-ribose 1-diphosphate -> Nicotinate D-ribonucleotide + Diphosphate  (cytosol)
   Genes: ECBG_RS0108265 or WP_015510249.1

8. Nicotinate-Nucleotide Adenylyltransferase, EC 2.7.7.1, 2.7.7.18
   ATP + proton + Nicotinate D-ribonucleotide -> Deamino-NAD+ + Diphosphate  (cytosol)
   Genes: ECBG_RS0102580 or ECBG_RS0102580

9. NAD synthase (nh3), EC 6.3.1.5, 6.3.5.1
   ATP + Deamino-NAD+ + Ammonium -> AMP + proton + Nicotinamide adenine dinucleotide + Diphosphate  (cytosol)
   Genes: ECBG_RS0108260 or WP_010749587.1

10. NAD Synthase (Glutamine-Hydrolysing), EC 6.3.5.1
   ATP + Deamino-NAD+ + L-glutamine + Water -> AMP + L-glutamate + proton + Nicotinamide adenine dinucleotide + Diphosphate  (cytosol)
   Genes: WP_010749587.1

11. Nicotinate-nucleotide dimethylbenzimidazole phosphoribosyltransferase, EC 2.4.2.21
   5,6-Dimethylbenzimidazole + Nicotinate D-ribonucleotide -> N1-(5-Phospho-alpha-D-ribosyl)-5,6-dimethylbenzimidazole + proton + Nicotinate  (cytosol)

12. nucleotide phosphatase, EC 2.4.2.1
   proton + Nicotinate + alpha-D-Ribose 1-phosphate <-> Nicotinate D-ribonucleoside + hydrogenphosphate  (cytosol)
   Genes: (ECBG_RS0112930 or ECBG_RS0112935) or (deoD [WP_005226852.1] or WP_015508807.1)

13. Nicotinate-Nucleotide Diphosphorylase (Carboxylating), EC 2.4.2.19
   2 proton + 5-Phospho-alpha-D-ribose 1-diphosphate + quinolinate(2-) -> Carbon dioxide + Nicotinate D-ribonucleotide + Diphosphate  (cytosol)
   Genes: ECBG_RS0104940 or P0G38_RS07500 [WP_010749578.1]

14. NADH peroxidase
   Hydrogen peroxide + proton + Nicotinamide adenine dinucleotide - reduced -> 2 Water + Nicotinamide adenine dinucleotide  (cytosol)
   Genes: ECBG_RS0115240 or ECBG_RS0115240

Genes: ECBG_RS0105600, WP_005229710.1, ECBG_RS0108260, WP_010749587.1, ECBG_RS0108265, WP_015510249.1, ECBG_RS0102580, ECBG_RS0102700, ECBG_RS0109920, ECBG_RS0104940, P0G38_RS07500, ECBG_RS0112930, ECBG_RS0112935, deoD, WP_015508807.1, ECBG_RS0115240

Subsystem: NAD metabolism